Methionine Metabolism in Pseudomonas putida KT2440
Subsystem of PPU_AU1 (Devlin-Moyer/macaw), a genome-scale metabolic model of Pseudomonas putida KT2440. It holds 10 reactions and 9 genes.
The model file names no subsystems; reactions are grouped by the subsystem or pathway that their identifiers have in BiGG, VMH, KEGG or MetaCyc, so a group may be only a fragment of its pathway.

1. O succinylhomoserine lyase  elimination   reversible (SHSL4r), EC 2.5.1.48, 4.2.99.9, 4.3.1
   H2O + O-Succinyl-L-homoserine <-> Succinate + Ammonium + H+ + 2-Oxobutanoate  (cytoplasm)
   Genes: PP_0659 or PP_4594

2. Cystathionine g lyase (CYSTGL), EC 4.4.1.1
   H2O + L-Cystathionine <-> L-Cysteine + 2-Oxobutanoate + Ammonium  (cytoplasm)
   Genes: PP_0659 or PP_4594

3. O-succinylhomoserine lyase (L-cysteine) (SHSL1), EC 2.5.1.48
   O-Succinyl-L-homoserine + L-Cysteine -> Succinate + L-Cystathionine + H+  (cytoplasm)
   Genes: PP_0659 or PP_4594

4. O-succinylhomoserine lyase (H2S) (SHSL2r), EC 2.5.1.-, 2.5.1.48
   O-Succinyl-L-homoserine + Hydrogen sulfide <-> Succinate + L-Homocysteine + H+  (cytoplasm)
   Genes: PP_0659 or PP_4594

5. O acetylhomoserine  thiol  lyase (AHSERL2), EC 2.5.1.49
   O Acetyl L homoserine + Hydrogen sulfide <-> Acetate + H+ + L-Homocysteine  (cytoplasm)
   Genes: PP_2528

6. Methionine synthase (METS), EC 2.1.1.13
   L-Homocysteine + 5-Methyltetrahydrofolate <-> H+ + L-Methionine + 5,6,7,8-Tetrahydrofolate  (cytoplasm)
   Genes: PP_2375

7. Methionine g lyase (METGL), EC 4.4.1.11
   H2O + L-Methionine -> Methanethiol + 2-Oxobutanoate + Ammonium  (cytoplasm)
   Genes: PP_1308

8. Methionine adenosyltransferase (METAT), EC 2.5.1.6
   H2O + ATP + L-Methionine -> Diphosphate + Phosphate + S-Adenosyl-L-methionine  (cytoplasm)
   Genes: PP_4967

9. 5 methyltetrahydropteroyltriglutamate homocysteine S methyltransferase (MHPGLUT), EC 2.1.1.14
   L-Homocysteine + 5 Methyltetrahydropteroyltri L glutamate C25H36N8O12 <-> L-Methionine + Tetrahydropteroyltri L glutamate C24H34N8O12  (cytoplasm)
   Genes: PP_2698

10. Homoserine O trans acetylase (HSERTA), EC 2.3.1.31
   Acetyl-CoA + L-Homoserine <-> O Acetyl L homoserine + CoA  (cytoplasm)
   Genes: PP_5097 and PP_5098

Genes: PP_1308, PP_0659, PP_4594, PP_4967, PP_2528, PP_5097, PP_5098, PP_2375, PP_2698